Glycine, serine and threonine metabolism - Pseudomonas protegens CHA0
KEGG pathway pprc00260
Organism: Pseudomonas protegens CHA0 (Prokaryotes > Bacteria > other Gammaproteobacteria > Pseudomonas)
Genes are placed on KEGG's reference pathway by orthology. The organism may not use every step.
Class: Metabolism > Amino acid metabolism

Betaine degradation, bacteria, betaine => pyruvate (module M00975, complete in this genome)
Step 1: Betaine => N,N-Dimethylglycine. Betaine + NADH + H+ + Oxygen <=> N,N-Dimethylglycine + NAD+ + Formaldehyde + H2O (R13016, EC 1.14.13.251). Catalysed by glycine betaine monooxygenase A: yeaW (PFLCHA0_c56880); glycine betaine monooxygenase B: PFLCHA0_c56870.
Step 2: N,N-Dimethylglycine => Sarcosine. N,N-Dimethylglycine + 2 Oxidized ferredoxin + H2O <=> Sarcosine + Formaldehyde + 2 Reduced ferredoxin + 2 H+ (R13028, EC 1.5.7.3). Catalysed by N,N-dimethylglycine/sarcosine dehydrogenase: stcD2 (PFLCHA0_c56930); N,N-dimethylglycine/sarcosine dehydrogenase ferredoxin subunit: PFLCHA0_c56920; N,N-dimethylglycine/sarcosine catabolism electron transfer flavoprotein subunit alpha: PFLCHA0_c56910; N,N-dimethylglycine/sarcosine catabolism electron transfer flavoprotein subunit beta: PFLCHA0_c56900.
Step 3: Sarcosine => Glycine. Sarcosine + H2O + Oxygen <=> Glycine + Formaldehyde + Hydrogen peroxide (R00610, EC 1.5.3.1). Catalysed by sarcosine oxidase: soxA2 (PFLCHA0_c23980); sarcosine oxidase, subunit alpha: soxA4 (PFLCHA0_c56790); sarcosine oxidase, subunit beta: soxB (PFLCHA0_c56810); sarcosine oxidase, subunit delta: soxD (PFLCHA0_c56800); sarcosine oxidase, subunit gamma: soxG (PFLCHA0_c56780). Alternatively: Sarcosine + Tetrahydrofolate + Oxygen <=> Glycine + 5,10-Methylenetetrahydrofolate + Hydrogen peroxide (R12967, EC 1.5.3.24). Catalysed by sarcosine oxidase, subunit alpha: soxA4; sarcosine oxidase, subunit beta: soxB; sarcosine oxidase, subunit delta: soxD; sarcosine oxidase, subunit gamma: soxG. Alternatively: Sarcosine + 2 Oxidized ferredoxin + H2O <=> Glycine + Formaldehyde + 2 Reduced ferredoxin + 2 H+ (R13029, EC 1.5.7.3). Catalysed by N,N-dimethylglycine/sarcosine dehydrogenase: stcD2; N,N-dimethylglycine/sarcosine dehydrogenase ferredoxin subunit: PFLCHA0_c56920; N,N-dimethylglycine/sarcosine catabolism electron transfer flavoprotein subunit alpha: PFLCHA0_c56910; N,N-dimethylglycine/sarcosine catabolism electron transfer flavoprotein subunit beta: PFLCHA0_c56900.
Step 4: Glycine <=> L-Serine. 5,10-Methylenetetrahydrofolate + Glycine + H2O <=> Tetrahydrofolate + L-Serine (R00945, EC 2.1.2.1). Catalysed by glycine hydroxymethyltransferase: glyA1 (PFLCHA0_c50030), glyA2 (PFLCHA0_c53190), glyA3 (PFLCHA0_c56820).
Step 5: L-Serine => Pyruvate. L-Serine <=> Pyruvate + Ammonia (R00220, EC 4.3.1.17, 4.3.1.19). Catalysed by L-serine dehydratase: sdaA1 (PFLCHA0_c09990), sdaA2 (PFLCHA0_c47170), sdaA3 (PFLCHA0_c57140); threonine dehydratase: ilvA1 (PFLCHA0_c31290), tdcB (PFLCHA0_c34740), ilvA2 (PFLCHA0_c58590).

Threonine biosynthesis, aspartate => homoserine => threonine (module M00018, complete in this genome)
Step 1: L-Aspartate => 4-Phospho-L-aspartate. ATP + L-Aspartate <=> ADP + 4-Phospho-L-aspartate (R00480, EC 2.7.2.4). Catalysed by aspartate kinase: lysC (PFLCHA0_c45770).
Step 2: 4-Phospho-L-aspartate => L-Aspartate 4-semialdehyde. L-Aspartate 4-semialdehyde + Orthophosphate + NADP+ <=> 4-Phospho-L-aspartate + NADPH + H+ (R02291, EC 1.2.1.11). Catalysed by aspartate-semialdehyde dehydrogenase: asd (PFLCHA0_c21140).
Step 3: L-Aspartate 4-semialdehyde <=> L-Homoserine. L-Homoserine + NAD+ <=> L-Aspartate 4-semialdehyde + NADH + H+ (R01773, EC 1.1.1.3). Catalysed by homoserine dehydrogenase: hom1 (PFLCHA0_c11230), hom2 (PFLCHA0_c38630). Alternatively: L-Homoserine + NADP+ <=> L-Aspartate 4-semialdehyde + NADPH + H+ (R01775, EC 1.1.1.3). Catalysed by homoserine dehydrogenase: hom1, hom2.
Step 4: L-Homoserine => O-Phospho-L-homoserine. ATP + L-Homoserine <=> ADP + O-Phospho-L-homoserine (R01771, EC 2.7.1.39). Catalysed by phosphoserine / homoserine phosphotransferase: PFLCHA0_c18860; homoserine kinase type II: thrB (PFLCHA0_c00800).
Step 5: O-Phospho-L-homoserine => L-Threonine. O-Phospho-L-homoserine + H2O <=> L-Threonine + Orthophosphate (R01466, EC 4.2.3.1). Catalysed by threonine synthase: thrC1 (PFLCHA0_c11240), thrC2 (PFLCHA0_c38650).

Serine biosynthesis, glycerate-3P => serine (module M00020, complete in this genome)
Step 1: 3-Phospho-D-glycerate <=> 3-Phosphonooxypyruvate. 3-Phospho-D-glycerate + NAD+ <=> 3-Phosphonooxypyruvate + NADH + H+ (R01513, EC 1.1.1.95). Catalysed by D-3-phosphoglycerate dehydrogenase / 2-oxoglutarate reductase: serA2 (PFLCHA0_c58650).
Step 2: 3-Phosphonooxypyruvate <=> O-Phospho-L-serine. O-Phospho-L-serine + 2-Oxoglutarate <=> 3-Phosphonooxypyruvate + L-Glutamate (R04173, EC 2.6.1.52). Catalysed by phosphoserine aminotransferase: serC (PFLCHA0_c43850).
Step 3: O-Phospho-L-serine => L-Serine. O-Phospho-L-serine + H2O <=> L-Serine + Orthophosphate (R00582, EC 3.1.3.3). Catalysed by phosphoserine phosphatase: serB (PFLCHA0_c05600); phosphoserine / homoserine phosphotransferase: PFLCHA0_c18860.

Betaine biosynthesis, choline => betaine (module M00555, complete in this genome)
Step 1: Choline => Betaine aldehyde. Choline + Acceptor <=> Betaine aldehyde + Reduced acceptor (R01025, EC 1.1.99.1). Catalysed by choline dehydrogenase: betA (PFLCHA0_c57220).
Step 2: Betaine aldehyde => Betaine. Betaine aldehyde + NAD+ + H2O <=> Betaine + NADH + 2 H+ (R02565, EC 1.2.1.8). Catalysed by betaine-aldehyde dehydrogenase: betB1 (PFLCHA0_c29580), gbsA (PFLCHA0_c47910), betB2 (PFLCHA0_c57210). Alternatively: Betaine aldehyde + NADP+ + H2O <=> Betaine + NADPH + 2 H+ (R02566, EC 1.2.1.8). Catalysed by betaine-aldehyde dehydrogenase: betB1, gbsA, betB2.

Glycine cleavage system (module M00621, complete in this genome)
Step 1: Glycine + Lipoylprotein <=> [Protein]-S8-aminomethyldihydrolipoyllysine + CO2 (R03425, EC 1.4.4.2). Catalysed by glycine cleavage system P protein (glycine dehydrogenase): gcvP1 (PFLCHA0_c47160), gcvP2 (PFLCHA0_c59140).
Step 2: [Protein]-S8-aminomethyldihydrolipoyllysine + Tetrahydrofolate <=> Dihydrolipoylprotein + 5,10-Methylenetetrahydrofolate + Ammonia (R04125, EC 2.1.2.10). Catalysed by glycine cleavage system T protein (aminomethyltransferase): gcvT1 (PFLCHA0_c47180), gcvT2 (PFLCHA0_c59170).
Step 3: Dihydrolipoylprotein => Lipoylprotein. Dihydrolipoylprotein + NAD+ <=> Lipoylprotein + NADH + H+ (R03815, EC 1.8.1.4). Catalysed by dihydrolipoyl dehydrogenase: lpd (PFLCHA0_c02730), lpdG (PFLCHA0_c17580), lpdV (PFLCHA0_c25940).
Step 4: From the substrate of step 2: Glycine + Tetrahydrofolate => Ammonia + 5,10-Methylenetetrahydrofolate. Glycine + Tetrahydrofolate + NAD+ <=> 5,10-Methylenetetrahydrofolate + Ammonia + CO2 + NADH + H+ (R01221, EC 1.4.1.27). Catalysed by glycine cleavage system P protein (glycine dehydrogenase): gcvP1, gcvP2; dihydrolipoyl dehydrogenase: lpd, lpdG, lpdV; glycine cleavage system T protein (aminomethyltransferase): gcvT1, gcvT2; glycine cleavage system H protein: gcvH1 (PFLCHA0_c47150), gcvH2 (PFLCHA0_c59160).

Further reactions
L-Aspartate 4-semialdehyde => L-2,4-Diaminobutanoate. L-Glutamate + L-Aspartate 4-semialdehyde <=> 2-Oxoglutarate + L-2,4-Diaminobutanoate (R06977, EC 2.6.1.76). Catalysed by diaminobutyrate-2-oxoglutarate transaminase: rhbA (PFLCHA0_c42400), ectB (PFLCHA0_c49640).
L-Threonine <=> Glycine. L-Threonine <=> Glycine + Acetaldehyde (R00751, EC 4.1.2.48). Catalysed by threonine aldolase: ltaE1 (PFLCHA0_c45790), ltaE2 (PFLCHA0_c56840).
Aminoacetone => Methylglyoxal. Aminoacetone + H2O + Oxygen <=> Methylglyoxal + Ammonia + Hydrogen peroxide (R02529, EC 1.4.3.4). Catalysed by monoamine oxidase: PFLCHA0_c14200.
Creatine => Sarcosine. Creatine + H2O <=> Sarcosine + Urea (R01566, EC 3.5.3.3). Catalysed by creatinase: PFLCHA0_c52730.
Glycine <=> L-Allothreonine. L-Allothreonine <=> Glycine + Acetaldehyde (R06171, EC 4.1.2.48). Catalysed by threonine aldolase: ltaE1, ltaE2.
L-Allothreonine => L-2-Amino-3-oxobutanoic acid. L-Allothreonine + NADP+ <=> L-2-Amino-3-oxobutanoic acid + NADPH + H+ (R10851, EC 1.1.1.381). Catalysed by 3-hydroxy acid dehydrogenase / malonic semialdehyde reductase: sdh (PFLCHA0_c06100).
L-Threonine => 2-Oxobutanoate. L-Threonine <=> 2-Oxobutanoate + Ammonia (R00996, EC 4.3.1.19). Catalysed by threonine dehydratase: ilvA1, tdcB, ilvA2.
L-Serine <=> D-Serine (R00589, EC 5.1.1.10). Catalysed by amino-acid racemase: PFLCHA0_c28870.
L-Serine => Phosphatidylserine. CDP-diacylglycerol + L-Serine <=> CMP + Phosphatidylserine (R01800, EC 2.7.8.8). Catalysed by CDP-diacylglycerol---serine O-phosphatidyltransferase: pssA (PFLCHA0_c32880); CDP-diacylglycerol---serine O-phosphatidyltransferase: PFLCHA0_c52240.
L-Serine => L-Tryptophan. L-Serine + Indoleglycerol phosphate <=> L-Tryptophan + D-Glyceraldehyde 3-phosphate + H2O (R02722, EC 4.2.1.20). Catalysed by tryptophan synthase alpha chain: trpA (PFLCHA0_c00370); tryptophan synthase beta chain: trpB (PFLCHA0_c00380).
D-Glycerate <=> Hydroxypyruvate. D-Glycerate + NAD+ <=> Hydroxypyruvate + NADH + H+ (R01388, EC 1.1.1.29, 1.1.1.81). Catalysed by glycerate dehydrogenase: hprA (PFLCHA0_c50790); glyoxylate/hydroxypyruvate/2-ketogluconate reductase: ghrB1 (PFLCHA0_c10210).
D-Glycerate <=> Hydroxypyruvate. D-Glycerate + NADP+ <=> Hydroxypyruvate + NADPH + H+ (R01392, EC 1.1.1.79, 1.1.1.81). Catalysed by glyoxylate/hydroxypyruvate/2-ketogluconate reductase: ghrB1.
D-Glycerate => 2-Phospho-D-glycerate. D-Glycerate + ATP <=> 2-Phospho-D-glycerate + ADP (R08572, EC 2.7.1.165). Catalysed by glycerate 2-kinase: glxK (PFLCHA0_c34080); glycerate 2-kinase: ttuD (PFLCHA0_c17360).
2-Phospho-D-glycerate <=> 3-Phospho-D-glycerate (R01518, EC 5.4.2.12). Catalysed by 2,3-bisphosphoglycerate-independent phosphoglycerate mutase: gpmI (PFLCHA0_c03780).

Modules complete in this genome
Serine biosynthesis, glycerate-3P => serine (M00020)
Threonine biosynthesis, aspartate => homoserine => threonine (M00018)
Betaine biosynthesis, choline => betaine (M00555)
Glycine cleavage system (M00621)
Betaine degradation, bacteria, betaine => pyruvate (M00975)
